One subsystem of 699037.5 (emmamglass/PATHGENN), a genome-scale metabolic model of Clostridioides difficile M68: 3 reactions and 3 genes.
The model file names no subsystems; reactions are grouped by the subsystem or pathway that their identifiers have in BiGG, VMH, KEGG or MetaCyc, so a group may be only a fragment of its pathway.
Gene identifiers with a prefix, such as psuu:Psuf_018500, appear to be sequence matches in KEGG and can belong to other species.

1. 4-fluoromuconolactone lyase (decyclizing), EC 5.5.1.1
   4-Fluoromuconolactone => 3-Fluoro-cis,cis-muconate + H+  (cytosol)
   Genes: psuu:Psuf_018500

2. 5-fluoromuconolactone lactonohydrolase, EC 3.1.1.45
   5-Fluoromuconolactone + H2O <=> F- + 2 H+ + Maleylacetate  (cytosol)
   Genes: mgy:MGMSRv2__3679 or pla:Plav_2252

3. 4-fluoromuconolactone lactonohydrolase, EC 3.1.1.45
   H2O + 4-Fluoromuconolactone <=> 2 H+ + F- + Maleylacetate  (cytosol)
   Genes: mgy:MGMSRv2__3679 or pla:Plav_2252

Subsystem: Fluorobenzoate degradation